O-Antigen nucleotide sugar biosynthesis - Burkholderia pseudomallei A79A
KEGG pathway bpso00541
Organism: Burkholderia pseudomallei A79A (Prokaryotes > Bacteria > Betaproteobacteria > Burkholderia)
Projected from a reference pathway through KEGG orthologs, so not all of it need apply to this organism.
Class: Metabolism > Glycan biosynthesis and metabolism

dTDP-L-Rha biosynthesis, Glc-1P => dTDP-L-Rha (module M00793, complete in this genome):
1. D-Glucose 1-phosphate => dTDP-glucose. dTTP + D-Glucose 1-phosphate <=> Diphosphate + dTDP-glucose (R02328, EC 2.7.7.24). Catalysed by glucose-1-phosphate thymidylyltransferase: rfbA (X996_1475).
2. dTDP-glucose => dTDP-4-oxo-6-deoxy-D-glucose. dTDP-glucose <=> dTDP-4-oxo-6-deoxy-D-glucose + H2O (R06513, EC 4.2.1.46). Catalysed by dTDP-glucose 4,6-dehydratase: rfbB (X996_1474).
3. dTDP-4-oxo-6-deoxy-D-glucose <=> dTDP-4-dehydro-beta-L-rhamnose (R06514, EC 5.1.3.13). Catalysed by dTDP-4-dehydrorhamnose 3,5-epimerase: rfbC (X996_1476).
4. dTDP-4-dehydro-beta-L-rhamnose => dTDP-L-rhamnose. dTDP-L-rhamnose + NADP+ <=> dTDP-4-dehydro-beta-L-rhamnose + NADPH + H+ (R02777, EC 1.1.1.133). Catalysed by dTDP-4-dehydrorhamnose reductase: rfbD (X996_1477).

GDP-D-Rha4N biosynthesis, Fru-6P => GDP-D-Rha4N (module M01006, complete in this genome):
1. D-Fructose 6-phosphate => D-Mannose 6-phosphate. D-Mannose 6-phosphate <=> D-Fructose 6-phosphate (R00772, EC 5.3.1.8). Catalysed by mannose-1-phosphate guanylyltransferase / mannose-6-phosphate isomerase: X996_1347, X996_5700, X996_96.
2. D-Mannose 6-phosphate <=> D-Mannose 1-phosphate (R01818, EC 5.4.2.8). Catalysed by phosphomannomutase / phosphoglucomutase: X996_1494.
3. D-Mannose 1-phosphate <=> GDP-mannose. GTP + D-Mannose 1-phosphate <=> Diphosphate + GDP-mannose (R00885, EC 2.7.7.13). Catalysed by mannose-1-phosphate guanylyltransferase / mannose-6-phosphate isomerase: X996_1347, X996_5700, X996_96.
4. GDP-mannose => GDP-4-dehydro-6-deoxy-D-mannose. GDP-mannose <=> GDP-4-dehydro-6-deoxy-D-mannose + H2O (R00888, EC 4.2.1.47). Catalysed by GDPmannose 4,6-dehydratase: gmd (X996_5859).
5. GDP-4-dehydro-6-deoxy-D-mannose => GDP-4-amino-4,6-dideoxy-alpha-D-mannose. GDP-4-amino-4,6-dideoxy-alpha-D-mannose + 2-Oxoglutarate <=> GDP-4-dehydro-6-deoxy-D-mannose + L-Glutamate (R10460, EC 2.6.1.102). Catalysed by perosamine synthetase: X996_4682.

GDP-D-Rha biosynthesis, GDP-Man => GDP-D-Rha (module M01018, complete in this genome):
1. GDP-mannose => GDP-4-dehydro-6-deoxy-D-mannose. Reaction R00888 (gmd), as in step 4 of module M01006.
2. GDP-4-dehydro-6-deoxy-D-mannose => GDP-6-deoxy-D-mannose. GDP-6-deoxy-D-mannose + NAD+ <=> GDP-4-dehydro-6-deoxy-D-mannose + NADH + H+ (R03397, EC 1.1.1.281). Catalysed by GDP-4-dehydro-6-deoxy-D-mannose reductase: X996_1361. Alternatively: GDP-6-deoxy-D-mannose + NADP+ <=> GDP-4-dehydro-6-deoxy-D-mannose + NADPH + H+ (R03399, EC 1.1.1.281). Catalysed by GDP-4-dehydro-6-deoxy-D-mannose reductase: X996_1361.

GDP-6-deoxy-Tal biosynthesis, GDP-Man => GDP-6-deoxy-Tal (module M01019, complete in this genome):
1. GDP-mannose => GDP-4-dehydro-6-deoxy-D-mannose. Reaction R00888 (gmd), as in step 4 of module M01006.
2. GDP-4-dehydro-6-deoxy-D-mannose => GDP-6-deoxy-D-talose. GDP-6-deoxy-D-talose + NAD+ <=> GDP-4-dehydro-6-deoxy-D-mannose + NADH + H+ (R03396, EC 1.1.1.135). Catalysed by GDP-6-deoxy-D-talose 4-dehydrogenase: X996_5857. Alternatively: GDP-6-deoxy-D-talose + NADP+ <=> GDP-4-dehydro-6-deoxy-D-mannose + NADPH + H+ (R03398, EC 1.1.1.135). Catalysed by GDP-6-deoxy-D-talose 4-dehydrogenase: X996_5857.

CDP-Tyv biosynthesis, Glc-1P => CDP-Par => CDP-Tyv (module M01029, partly present):
1. D-Glucose 1-phosphate <=> CDP-glucose. CTP + D-Glucose 1-phosphate <=> Diphosphate + CDP-glucose (R00956, EC 2.7.7.33). Catalysed by glucose-1-phosphate cytidylyltransferase: rfbF (X996_4685).
2. CDP-glucose => CDP-4-dehydro-6-deoxy-D-glucose. CDP-glucose <=> CDP-4-dehydro-6-deoxy-D-glucose + H2O (R02426, EC 4.2.1.45). Catalysed by CDP-glucose 4,6-dehydratase: rfbG (X996_4684).
3. CDP-4-dehydro-6-deoxy-D-glucose => CDP-4-dehydro-3,6-dideoxy-D-glucose. CDP-4-dehydro-3,6-dideoxy-D-glucose + NAD+ + H2O <=> CDP-4-dehydro-6-deoxy-D-glucose + NADH + H+ (R03391, EC 1.17.1.1). Catalysed by CDP-4-dehydro-6-deoxyglucose reductase, E3: X996_3944, X996_3270; CDP-4-dehydro-6-deoxyglucose reductase, E1: ddhC (X996_4683). Alternatively: CDP-4-dehydro-3,6-dideoxy-D-glucose + NADP+ + H2O <=> CDP-4-dehydro-6-deoxy-D-glucose + NADPH + H+ (R03392, EC 1.17.1.1). Catalysed by CDP-4-dehydro-6-deoxyglucose reductase, E3: X996_3944, X996_3270; CDP-4-dehydro-6-deoxyglucose reductase, E1: ddhC.
4. CDP-4-dehydro-3,6-dideoxy-D-glucose => CDP-3,6-dideoxy-D-glucose. Reaction R04265. No gene is listed for this step.
5. CDP-3,6-dideoxy-D-glucose <=> CDP-3,6-dideoxy-D-mannose. Reaction R04266. No gene is listed for this step.

Further reactions:
* UDP-glucose => UDP-glucuronate. UDP-glucose + H2O + 2 NAD+ <=> UDP-glucuronate + 2 NADH + 2 H+ (R00286, EC 1.1.1.22). Catalysed by UDPglucose 6-dehydrogenase: X996_1645, X996_5702.
* UDP-N-acetyl-alpha-D-glucosamine <=> UDP-N-acetyl-D-mannosamine (R00420, EC 5.1.3.14). Catalysed by UDP-N-acetylglucosamine 2-epimerase (non-hydrolysing): X996_5512.
* D-Glucose 1-phosphate <=> UDP-glucose. UTP + D-Glucose 1-phosphate <=> Diphosphate + UDP-glucose (R00289, EC 2.7.7.9). Catalysed by UTP--glucose-1-phosphate uridylyltransferase: galU (X996_1390), galU (X996_5866), galU (X996_2706).
* N-Acetyl-alpha-D-glucosamine 1-phosphate => UDP-N-acetyl-alpha-D-glucosamine. UTP + N-Acetyl-alpha-D-glucosamine 1-phosphate <=> Diphosphate + UDP-N-acetyl-alpha-D-glucosamine (R00416, EC 2.7.7.23). Catalysed by bifunctional UDP-N-acetylglucosamine pyrophosphorylase / glucosamine-1-phosphate N-acetyltransferase: glmU (X996_394).

Other genes on the map:
* galE (X996_1490): UDP-glucose 4-epimerase GalE [K01784; EC 5.1.3.2]

Modules complete in this genome:
* CMP-KDO biosynthesis, ribulose-5P => CMP-KDO (M00063)
* ADP-LDmanHep biosynthesis, sedoheptulose-7P => ADP-LDmanHep (M00064)
* dTDP-L-Rha biosynthesis, Glc-1P => dTDP-L-Rha (M00793)
* GDP-DDmanHep biosynthesis, sedoheptulose-7P => GDP-DDmanHep (M01028)
* GDP-D-Rha4N biosynthesis, Fru-6P => GDP-D-Rha4N (M01006)
* GDP-D-Rha biosynthesis, GDP-Man => GDP-D-Rha (M01018)
* GDP-6-deoxy-Tal biosynthesis, GDP-Man => GDP-6-deoxy-Tal (M01019)
